One subsystem of Model Exported from COBRA Toolbox (hongzhonglu/yeast_GEM_multi_omics_analysis), a genome-scale metabolic model of Saccharomyces cerevisiae S288C: 20 reactions and 10 genes.

1. cis-prenyltransferase step 01
   farnesyl diphosphate + isopentenyl diphosphate → diphosphate + geranylgeranyl diphosphate  (cytoplasm)
   Genes: RER2 [YBR002C] or SRT1 [YMR101C]

2. cis-prenyltransferase step 03
   isopentenyl diphosphate + pentaprenyl diphosphate → diphosphate + hexaprenyl diphosphate  (cytoplasm)
   Genes: RER2 [YBR002C] or SRT1 [YMR101C]

3. cis-prenyltransferase step 04
   hexaprenyl diphosphate + isopentenyl diphosphate → diphosphate + heptaprenyl diphosphate  (cytoplasm)
   Genes: RER2 [YBR002C] or SRT1 [YMR101C]

4. cis-prenyltransferase step 05
   heptaprenyl diphosphate + isopentenyl diphosphate → diphosphate + octaprenyl diphosphate  (cytoplasm)
   Genes: RER2 [YBR002C] or SRT1 [YMR101C]

5. cis-prenyltransferase step 06
   isopentenyl diphosphate + octaprenyl diphosphate → diphosphate + nonaprenyl diphosphate  (cytoplasm)
   Genes: RER2 [YBR002C] or SRT1 [YMR101C]

6. cis-prenyltransferase step 07
   isopentenyl diphosphate + nonaprenyl diphosphate → decaprenyl diphosphate + diphosphate  (cytoplasm)
   Genes: RER2 [YBR002C] or SRT1 [YMR101C]

7. cis-prenyltransferase step 08
   decaprenyl diphosphate + isopentenyl diphosphate → diphosphate + undecaprenyl diphosphate  (cytoplasm)
   Genes: RER2 [YBR002C] or SRT1 [YMR101C]

8. cis-prenyltransferase step 09
   isopentenyl diphosphate + undecaprenyl diphosphate → diphosphate + dodecaprenyl diphosphate  (cytoplasm)
   Genes: RER2 [YBR002C] or SRT1 [YMR101C]

9. cis-prenyltransferase step 10
   dodecaprenyl diphosphate + isopentenyl diphosphate → diphosphate + tridecaprenyl diphosphate  (cytoplasm)
   Genes: RER2 [YBR002C] or SRT1 [YMR101C]

10. cis-prenyltransferase step 11
   isopentenyl diphosphate + tridecaprenyl diphosphate → diphosphate + tetradecaprenyl diphosphate  (cytoplasm)
   Genes: RER2 [YBR002C] or SRT1 [YMR101C]

11. cis-prenyltransferase step 12
   isopentenyl diphosphate + tetradecaprenyl diphosphate → diphosphate + pentadecaprenyl diphosphate  (cytoplasm)
   Genes: RER2 [YBR002C] or SRT1 [YMR101C]

12. cis-prenyltransferase step 13
   isopentenyl diphosphate + pentadecaprenyl diphosphate → diphosphate + hexadecaprenyl diphosphate  (cytoplasm)
   Genes: RER2 [YBR002C] or SRT1 [YMR101C]

13. hydroxymethylglutaryl CoA reductase
   3-hydroxy-3-methylglutaryl-CoA + 2 H+ + 2 NADPH → (R)-mevalonate + CoA + 2 NADP(+)  (cytoplasm)
   Genes: HMG2 [YLR450W] or HMG1 [YML075C]
   Note: alternative MetaNetX ID MNXR100659 (PR #220)

14. mevalonate kinase (ctp)
   (R)-mevalonate + CTP → (R)-5-phosphomevalonic acid + CDP + H+  (cytoplasm)
   Genes: ERG12 [YMR208W]

15. phosphomevalonate kinase
   (R)-5-phosphomevalonic acid + ATP → (R)-5-diphosphomevalonic acid + ADP  (cytoplasm)
   Genes: ERG8 [YMR220W]

16. mevalonate pyrophoshate decarboxylase
   (R)-5-diphosphomevalonic acid + ATP → ADP + CO2 + isopentenyl diphosphate + phosphate  (cytoplasm)
   Genes: MVD1 [YNR043W]

17. dimethylallyltranstransferase
   isopentenyl diphosphate + prenyl diphosphate(3-) → diphosphate + geranyl diphosphate  (cytoplasm)
   Genes: ERG20 [YJL167W]

18. geranyltranstransferase
   geranyl diphosphate + isopentenyl diphosphate → farnesyl diphosphate + diphosphate  (cytoplasm)
   Genes: ERG20 [YJL167W]

19. isopentenyl-diphosphate D-isomerase
   isopentenyl diphosphate ⇌ prenyl diphosphate(3-)  (cytoplasm)
   Genes: IDI1 [YPL117C]

20. hydroxymethylglutaryl CoA synthase
   acetoacetyl-CoA + acetyl-CoA + H2O → 3-hydroxy-3-methylglutaryl-CoA + CoA + H+  (cytoplasm)
   Genes: ERG13 [YML126C]

Subsystem: Terpenoid backbone biosynthesis